iTgo2020_krishnan (maureencarey/paradigm): alpha-Linolenic acid metabolism
Organism: Toxoplasma gondii ME49
7 reactions and 4 genes.

- H2O + Linoleoylphosphatidylcholine <-> 1-Acyl-sn-glycero-3-phosphocholine + (9Z,12Z,15Z)-Octadecatrienoic acid in the cytosol. rxn07649 (EC 3.1.1.4), encoded by TGME49_212130.
- FAD + OPC8-CoA <-> FADH2 + trans-2-Enoyl-OPC8-CoA in the mitochondria. rxn07678 (EC 1.3.3.6), encoded by TGME49_247500 or TGME49_315480.
- Acetyl-CoA + OPC6-CoA <-> CoA + 3-Oxo-OPC8-CoA in the mitochondria. rxn07681 (EC 2.3.1.16), encoded by TGME49_273740.
- FAD + OPC6-CoA <-> FADH2 + trans-2-Enoyl-OPC6-CoA in the mitochondria. rxn07682 (EC 1.3.3.6), encoded by TGME49_247500 or TGME49_315480.
- Acetyl-CoA + OPC4-CoA <-> CoA + 3-Oxo-OPC6-CoA in the mitochondria. rxn07685 (EC 2.3.1.16), encoded by TGME49_273740.
- FAD + OPC4-CoA <-> FADH2 + trans-2-Enoyl-OPC4-CoA in the mitochondria. rxn07686 (EC 1.3.3.6), encoded by TGME49_247500 or TGME49_315480.
- Acetyl-CoA + (+)-7-Isojasmonic acid CoA <-> CoA + 3-Oxo-OPC4-CoA in the mitochondria. rxn07689 (EC 2.3.1.16), encoded by TGME49_273740.

Genes: TGME49_212130, TGME49_247500, TGME49_315480, TGME49_273740